Reactions with no subsystem in Escherichia coli (genome 562.13754) (part 2 of 5)
Subsystem of BiGGr 562_13754, a genome-scale metabolic model of Escherichia coli (genome 562.13754). It holds 579 reactions and 260 genes.

116. Glutaredoxin reductase (__Ecoli_panGEMs__GRXR)
   Glutaredoxin (oxidized) + 2 glutathionate(1-) → Glutaredoxin (reduced) + glutathione disulfide(2-)  (cytosol)
   Genes: FLPILCDE_01469 or FLPILCDE_04016 or FLPILCDE_02046 or FLPILCDE_01256

117. Ribonucleoside-diphosphate reductase (CDP) (glutaredoxin) (__Ecoli_panGEMs__RNDR3b)
   CDP(3-) + Glutaredoxin (reduced) → dCDP(3-) + Glutaredoxin (oxidized) + H2O  (cytosol)
   Genes: (FLPILCDE_01256 and FLPILCDE_03048 and FLPILCDE_03049) or (FLPILCDE_03048 and FLPILCDE_03049 and FLPILCDE_04016) or (FLPILCDE_03048 and FLPILCDE_03049 and FLPILCDE_01469) or (FLPILCDE_03048 and FLPILCDE_03049 and FLPILCDE_02046)

118. Ribonucleoside-diphosphate reductase (UDP) (glutaredoxin) (__Ecoli_panGEMs__RNDR4b)
   Glutaredoxin (reduced) + UDP(3-) → dUDP(3-) + Glutaredoxin (oxidized) + H2O  (cytosol)
   Genes: (FLPILCDE_01256 and FLPILCDE_03048 and FLPILCDE_03049) or (FLPILCDE_03048 and FLPILCDE_03049 and FLPILCDE_04016) or (FLPILCDE_03048 and FLPILCDE_03049 and FLPILCDE_02046) or (FLPILCDE_03048 and FLPILCDE_03049 and FLPILCDE_01469)

119. Phosphoadenylyl-sulfate reductase (glutaredoxin) (__Ecoli_panGEMs__PAPSR2)
   Glutaredoxin (reduced) + 3'-phosphonato-5'-adenylyl sulfate(4-) → Glutaredoxin (oxidized) + 2 hydron + adenosine 3',5'-bismonophosphate(4-) + sulfite  (cytosol)
   Genes: (FLPILCDE_04016 and FLPILCDE_03136) or (FLPILCDE_01256 and FLPILCDE_03136) or (FLPILCDE_01469 and FLPILCDE_03136) or (FLPILCDE_02046 and FLPILCDE_03136)

120. CDP-diacylglycerol synthetase (n-C18:1) (__Ecoli_panGEMs__DASYN181)
   CTP(4-) + hydron + 1,2-dioctadec-11-enoyl-sn-glycerol 3-phosphate → CDP-1,2-dioctadec-11-enoylglycerol + diphosphate(3-)  (cytosol)
   Genes: FLPILCDE_00528

121. CDP-Diacylglycerol pyrophostatase (n-C18:1) (__Ecoli_panGEMs__CDAPPA181)
   CDP-1,2-dioctadec-11-enoylglycerol + H2O → cytidine 5'-monophosphate(2-) + 2 hydron + 1,2-dioctadec-11-enoyl-sn-glycerol 3-phosphate  (cytosol)
   Genes: FLPILCDE_04323

122. Phosphatidate phosphatase (n-C18:1) (__Ecoli_panGEMs__PAPA181)
   H2O + 1,2-dioctadec-11-enoyl-sn-glycerol 3-phosphate → 1,2-di-[(11Z)-octadecenoyl]glycerol + phosphate  (cytosol)
   Genes: FLPILCDE_01678

123. Diacylglycerol kinase (n-C18:1) (__Ecoli_panGEMs__DAGK181)
   1,2-di-[(11Z)-octadecenoyl]glycerol + ATP(4-) → ADP(3-) + hydron + 1,2-dioctadec-11-enoyl-sn-glycerol 3-phosphate  (cytosol)
   Genes: FLPILCDE_00035

124. Enoyl-[acyl-carrier-protein] reductase (NADH) (n-C14:1) (__Ecoli_panGEMs__EAR141x)
   hydron + NADH(2-) + Trans-3-cis-7-myristoleoyl-[acyl-carrier protein] → NAD(1-) + Cis-tetradec-7-enoyl-[acyl-carrier protein] (n-C14:1)  (cytosol)
   Genes: FLPILCDE_01689

125. Fatty-acyl-ACP hydrolase (__Ecoli_panGEMs__FA141ACPHi)
   H2O + Cis-tetradec-7-enoyl-[acyl-carrier protein] (n-C14:1) → Acyl carrier protein + hydron + myristoleate  (cytosol)
   Genes: FLPILCDE_00752

126. Enoyl-[acyl-carrier-protein] reductase (NADPH) (n-C18:1) (__Ecoli_panGEMs__EAR181y)
   hydron + NADPH(4-) + Trans-3-cis-11-vacceoyl-[acyl-carrier protein] → NADP(3-) + Cis-octadec-11-enoyl-[acyl-carrier protein] (n-C18:1)  (cytosol)
   Genes: FLPILCDE_01689

127. 3-oxoacyl-[acyl-carrier-protein] reductase (n-C14:0) (__Ecoli_panGEMs__3OAR140)
   3-Oxotetradecanoyl-[acyl-carrier protein] + hydron + NADPH(4-) ⇌ (R)-3-Hydroxytetradecanoyl-[acyl-carrier protein] + NADP(3-)  (cytosol)
   Genes: FLPILCDE_01497

128. UDP-3-O-(3-hydroxymyristoyl)glucosamine acyltransferase (__Ecoli_panGEMs__U23GAAT)
   (R)-3-Hydroxytetradecanoyl-[acyl-carrier protein] + UDP-3-O-[(3R)-3-hydroxytetradecanoyl]-alpha-D-glucosamine(1-) → Acyl carrier protein + hydron + UDP-2,3-bis(3-hydroxytetradecanoyl)glucosamine  (cytosol)
   Genes: FLPILCDE_00532

129. UDP-sugar hydrolase (__Ecoli_panGEMs__USHD)
   H2O + UDP-2,3-bis(3-hydroxytetradecanoyl)glucosamine → 2 hydron + lipid X(2-) + uridine 5'-monophosphate(2-)  (cytosol)
   Genes: FLPILCDE_00870

130. CDP-diacylglycerol synthetase (n-C14:0) (__Ecoli_panGEMs__DASYN140)
   CTP(4-) + hydron + 1,2-dimyrsitoylphosphatidate(2-) → CDP-1,2-ditetradecanoylglycerol + diphosphate(3-)  (cytosol)
   Genes: FLPILCDE_00528

131. Phosphatidylserine syntase (n-C14:0) (__Ecoli_panGEMs__PSSA140)
   CDP-1,2-ditetradecanoylglycerol + L-serine → cytidine 5'-monophosphate(2-) + hydron + Phosphatidylserine (ditetradecanoyl, n-C14:0)  (cytosol)
   Genes: FLPILCDE_02990

132. Phosphatidylserine decarboxylase (n-C14:0) (__Ecoli_panGEMs__PSD140)
   hydron + Phosphatidylserine (ditetradecanoyl, n-C14:0) → CO2 + Phosphatidylethanolamine (ditetradecanoyl, n-C14:0)  (cytosol)
   Genes: FLPILCDE_00162

133. CDP-diacylglycerol synthetase (n-C18:0) (__Ecoli_panGEMs__DASYN180)
   CTP(4-) + hydron + 1,2-dioctadecanoyl-sn-glycerol 3-phosphate → CDP-1,2-dioctadecanoylglycerol + diphosphate(3-)  (cytosol)
   Genes: FLPILCDE_00528

134. Phosphatidylglycerol synthase (n-C18:0) (__Ecoli_panGEMs__PGSA180)
   CDP-1,2-dioctadecanoylglycerol + sn-glycerol 3-phosphate(2-) → cytidine 5'-monophosphate(2-) + hydron + Phosphatidylglycerophosphate (dioctadecanoyl, n-C18:0)  (cytosol)
   Genes: FLPILCDE_02309

135. Phosphatidylglycerol phosphate phosphatase (n-C18:0) (__Ecoli_panGEMs__PGPP180)
   H2O + Phosphatidylglycerophosphate (dioctadecanoyl, n-C18:0) → Phosphatidylglycerol (dioctadecanoyl, n-C18:0) + phosphate  (cytosol)
   Genes: FLPILCDE_00766 or FLPILCDE_01678

136. Lysophospholipase L2 (acyltransferase, 2-acyl-glycerophosphoglycerol, n-C18:0) (__Ecoli_panGEMs__LPLIPAL2ATG180)
   2-Acyl-sn-glycero-3-phosphoglycerol (n-C18:0) + Phosphatidylglycerol (dioctadecanoyl, n-C18:0) → Acyl phosphatidylglycerol (n-C18:0) + sn-glycero-3-phosphoglycerol(1-)  (cytosol)
   Genes: FLPILCDE_04230

137. Lysophospholipase L2 (acyltransferase, 2-acyl-glycerophosphoethanolamine, n-C18:0) (__Ecoli_panGEMs__LPLIPAL2ATE180)
   2-octadecanoyl-sn-glycero-3-phosphoethanolamine + Phosphatidylglycerol (dioctadecanoyl, n-C18:0) → Acyl phosphatidylglycerol (n-C18:0) + glycerophosphatidylethanolamine  (cytosol)
   Genes: FLPILCDE_04230

138. CDP-diacylglycerol synthetase (n-C14:1) (__Ecoli_panGEMs__DASYN141)
   CTP(4-) + hydron + 1,2-ditetradec-7-enoyl-sn-glycerol 3-phosphate → CDP-1,2-ditetradec-7-enoylglycerol + diphosphate(3-)  (cytosol)
   Genes: FLPILCDE_00528

139. CDP-Diacylglycerol pyrophostatase (n-C14:1) (__Ecoli_panGEMs__CDAPPA141)
   CDP-1,2-ditetradec-7-enoylglycerol + H2O → cytidine 5'-monophosphate(2-) + 2 hydron + 1,2-ditetradec-7-enoyl-sn-glycerol 3-phosphate  (cytosol)
   Genes: FLPILCDE_04323

140. Phosphatidate phosphatase (n-C14:1) (__Ecoli_panGEMs__PAPA141)
   H2O + 1,2-ditetradec-7-enoyl-sn-glycerol 3-phosphate → 1,2-di-(7Z-tetradecenoyl)-sn-glycerol + phosphate  (cytosol)
   Genes: FLPILCDE_01678

141. Diacylglycerol kinase (n-C14:1) (__Ecoli_panGEMs__DAGK141)
   1,2-di-(7Z-tetradecenoyl)-sn-glycerol + ATP(4-) → ADP(3-) + hydron + 1,2-ditetradec-7-enoyl-sn-glycerol 3-phosphate  (cytosol)
   Genes: FLPILCDE_00035

142. Enoyl-[acyl-carrier-protein] reductase (NADH) (n-C18:0) (__Ecoli_panGEMs__EAR180x)
   hydron + NADH(2-) + Trans-octadec-2-enoyl-[acyl-carrier protein] → NAD(1-) + Octadecanoyl-ACP (n-C18:0ACP)  (cytosol)
   Genes: FLPILCDE_01689

143. Acyl-(acyl carrier protein):phosphate acyltransferase (C18:0) (__Ecoli_panGEMs__ACPPAT180)
   hydron + Octadecanoyl-ACP (n-C18:0ACP) + phosphate → Acyl carrier protein + Octadecanoyl-phosphate (n-C18:0)  (cytosol)
   Genes: FLPILCDE_01498 and FLPILCDE_01494

144. Acyl-phosphate:glycerol-3-phosphate acyltransferase (C18:0) (__Ecoli_panGEMs__APG3PAT180)
   sn-glycerol 3-phosphate(2-) + Octadecanoyl-phosphate (n-C18:0) → 1-stearoyl-sn-glycero-3-phosphate(2-) + hydron + phosphate  (cytosol)
   Genes: FLPILCDE_03458

145. Enoyl-[acyl-carrier-protein] reductase (NADPH) (n-C18:0) (__Ecoli_panGEMs__EAR180y)
   hydron + NADPH(4-) + Trans-octadec-2-enoyl-[acyl-carrier protein] → NADP(3-) + Octadecanoyl-ACP (n-C18:0ACP)  (cytosol)
   Genes: FLPILCDE_01689

146. 3-oxoacyl-[acyl-carrier-protein] reductase (n-C16:0) (__Ecoli_panGEMs__3OAR160)
   3-Oxohexadecanoyl-[acyl-carrier protein] + hydron + NADPH(4-) ⇌ R-3-hydroxypalmitoyl-[acyl-carrier protein] + NADP(3-)  (cytosol)
   Genes: FLPILCDE_01497

147. 3-hydroxyacyl-[acyl-carrier-protein] dehydratase (n-C16:0) (__Ecoli_panGEMs__3HAD160)
   R-3-hydroxypalmitoyl-[acyl-carrier protein] → H2O + Trans-Hexadec-2-enoyl-[acyl-carrier protein]  (cytosol)
   Genes: FLPILCDE_01362 or FLPILCDE_00533

148. Enoyl-[acyl-carrier-protein] reductase (NADPH) (n-C16:0) (__Ecoli_panGEMs__EAR160y)
   hydron + NADPH(4-) + Trans-Hexadec-2-enoyl-[acyl-carrier protein] → NADP(3-) + Palmitoyl-ACP (n-C16:0ACP)  (cytosol)
   Genes: FLPILCDE_01689

149. 3-oxoacyl-[acyl-carrier-protein] synthase (n-C18:0) (__Ecoli_panGEMs__3OAS180)
   hydron + Malonyl-[acyl-carrier protein] + Palmitoyl-ACP (n-C16:0ACP) → 3-Oxooctadecanoyl-[acyl-carrier protein] + Acyl carrier protein + CO2  (cytosol)
   Genes: FLPILCDE_01499 or FLPILCDE_02751

150. 3-oxoacyl-[acyl-carrier-protein] reductase (n-C18:0) (__Ecoli_panGEMs__3OAR180)
   3-Oxooctadecanoyl-[acyl-carrier protein] + hydron + NADPH(4-) ⇌ (R)-3-Hydroxyoctadecanoyl-[acyl-carrier protein] + NADP(3-)  (cytosol)
   Genes: FLPILCDE_01497

151. 3-hydroxyacyl-[acyl-carrier-protein] dehydratase (n-C18:0) (__Ecoli_panGEMs__3HAD180)
   (R)-3-Hydroxyoctadecanoyl-[acyl-carrier protein] → H2O + Trans-octadec-2-enoyl-[acyl-carrier protein]  (cytosol)
   Genes: FLPILCDE_01362 or FLPILCDE_00533

152. Biomass reaction (__Ecoli_panGEMs__BIOMASS_Ec_iML1515_core_75p37M)
   0.000223 (6R)-10-formyltetrahydrofolate(2-) [cytosol] + 2.6e-05 di-mu-sulfido-diiron(2+) [cytosol] + 0.000223 3-(all-trans-octaprenyl)benzene-1,2-diol [cytosol] + 0.00026 tetra-mu3-sulfido-tetrairon(2+) [cytosol] + 0.513689 L-alanine [cytosol] + 0.000223 (S)-S-adenosyl-L-methionine [cytosol] + 0.295792 L-argininium(1+) [cytosol] + 0.241055 L-asparagine [cytosol] + 0.241055 L-aspartate(1-) [cytosol] + 75.5522 ATP(4-) [cytosol] + 2e-06 biotinate [cytosol] + 0.005205 calcium(2+) [cytosol] + 0.005205 chloride [cytosol] + 0.000576 coenzyme A(4-) [cytosol] + 2.5e-05 cobalt(2+) [cytosol] + 0.133508 CTP(4-) [cytosol] + 0.000709 copper(2+) [cytosol] + 0.09158 L-cysteine zwitterion [cytosol] + 0.026166 dATP(4-) [cytosol] + 0.027017 dCTP(4-) [cytosol] + 0.027017 dGTP(4-) [cytosol] + 0.026166 dTTP(4-) [cytosol] + 0.000223 FAD [cytosol] + 0.006715 iron(2+) [cytosol] + 0.007808 iron(3+) [cytosol] + 0.26316 L-glutamine [cytosol] + 0.26316 L-glutamate(1-) [cytosol] + 0.612638 glycine [cytosol] + 0.215096 GTP(4-) [cytosol] + 70.0288 H2O [cytosol] + 0.094738 L-histidine zwitterion [cytosol] + 0.290529 L-isoleucine zwitterion [cytosol] + 0.195193 potassium(1+) [cytosol] + 0.019456 (KDO)2-lipid IVA(6-) [extracellular space] + 0.450531 L-leucine zwitterion [cytosol] + 0.343161 L-lysinium(1+) [cytosol] + 0.153686 L-methionine [cytosol] + 0.008675 magnesium(2+) [cytosol] + 0.000223 (6R)-5,10-methylenetetrahydrofolate(2-) [cytosol] + 0.000691 manganese(2+) [cytosol] + 7e-06 molybdate [cytosol] + 0.013894 Two disacharide linked murein units, pentapeptide crosslinked tetrapeptide (A2pm->D-ala) (middle of chain) [periplasm] + 0.001831 NAD(1-) [cytosol] + 0.000447 NADP(3-) [cytosol] + 0.013013 ammonium [cytosol] + 0.000323 nickel(2+) [cytosol] + 0.063814 1,2-dihexadecanoyl-sn-glycero-3-phosphoethanolamine zwitterion [periplasm] + 0.075214 Phosphatidylethanolamine (dihexadec-9enoyl, n-C16:1) [periplasm] + 0.185265 L-phenylalanine zwitterion [cytosol] + 0.000223 ferroheme b(2-) [cytosol] + 0.221055 L-proline [cytosol] + 0.000223 pyridoxal 5'-phosphate(2-) [cytosol] + 0.000223 riboflavin [cytosol] + 0.215792 L-serine [cytosol] + 0.000223 siroheme(8-) [cytosol] + 0.004338 sulfate [cytosol] + 9.8e-05 succinyl-CoA(5-) [cytosol] + 0.000223 (6S)-5,6,7,8-tetrahydrofolate(2-) [cytosol] + 0.000223 thiamine(1+) diphosphate(3-) [cytosol] + 0.253687 L-threonine zwitterion [cytosol] + 0.056843 L-tryptophan zwitterion [cytosol] + 0.137896 L-tyrosine [cytosol] + 5.5e-05 ditrans,polycis-undecaprenyl diphosphate(3-) [cytosol] + 0.144104 UTP(4-) [cytosol] + 0.423162 L-valine zwitterion [cytosol] + 0.000341 zinc(2+) [cytosol] → 75.3772 ADP(3-) [cytosol] + 75.3772 hydron [cytosol] + 75.3732 phosphate [cytosol] + 0.773903 diphosphate(3-) [cytosol]

153. Phosphatidylserine decarboxylase (n-C16:0) (__Ecoli_panGEMs__PSD160)
   hydron + Phosphatidylserine (dihexadecanoyl, n-C16:0) → CO2 + 1,2-dihexadecanoyl-sn-glycero-3-phosphoethanolamine zwitterion  (cytosol)
   Genes: FLPILCDE_00162

154. Phosphatidylserine decarboxylase (n-C16:1) (__Ecoli_panGEMs__PSD161)
   hydron + Phosphatidylserine (dihexadec-9-enoyl, n-C16:1) → CO2 + Phosphatidylethanolamine (dihexadec-9enoyl, n-C16:1)  (cytosol)
   Genes: FLPILCDE_00162

155. Cyclopropane fatty acid synthase (Phosphatidylethanolamine, n-C16:0) (__Ecoli_panGEMs__CFAS160E)
   2 (S)-S-adenosyl-L-methionine + Phosphatidylethanolamine (dihexadec-9enoyl, n-C16:1) → 2 S-adenosyl-L-homocysteine zwitterion + Cyclopropane phosphatidylethanolamine (dihexadec-9,10-cyclo-anoyl, n-C16:0 cyclo) + 2 hydron  (cytosol)
   Genes: FLPILCDE_02054

156. Phosphatidylserine decarboxylase (n-C18:0) (__Ecoli_panGEMs__PSD180)
   hydron + Phosphatidylserine (dioctadecanoyl, n-C18:0) → CO2 + 1,2-distearoylphosphatidylethanolamine zwitterion  (cytosol)
   Genes: FLPILCDE_00162

157. FAD reductase (__Ecoli_panGEMs__FADRx2)
   FAD + hydron + NADPH(4-) → FADH2(2-) + NADP(3-)  (cytosol)
   Genes: FLPILCDE_03138 and FLPILCDE_03137

158. Fe-enterobactin reduction (Fe(III)-unloading) (__Ecoli_panGEMs__FEENTERR1)
   FADH2(2-) + 2 Fe-enterobactin → 2 enterobactin + FAD + 2 iron(2+) + 2 hydron  (cytosol)

159. SUF [2Fe-2S] Synthesis (__Ecoli_panGEMs__S2FE2SS)
   ATP(4-) + FADH2(2-) + 2 iron(2+) + H2O + SufBCD scaffold complex + 2 SufSE with bound sulfur → ADP(3-) + FAD + 7 hydron + phosphate + SufBCD with bound [2Fe-2S] cluster + 2 SufSE sulfur acceptor complex  (cytosol)
   Genes: FLPILCDE_02073 and FLPILCDE_02076 and FLPILCDE_02074 and FLPILCDE_02075 and FLPILCDE_02072

160. SUF [2Fe-2S] Transfer (__Ecoli_panGEMs__S2FE2ST)
   4 hydron + SufBCD with bound [2Fe-2S] cluster → di-mu-sulfido-diiron(2+) + SufBCD scaffold complex  (cytosol)
   Genes: FLPILCDE_02075 and FLPILCDE_02074 and FLPILCDE_02077 and FLPILCDE_02076

161. Biotin synthase (__Ecoli_panGEMs__BTS5)
   di-mu-sulfido-diiron(2+) + (S)-S-adenosyl-L-methionine + (4R,5S)-dethiobiotin(1-) → [2Fe-1S] desulfurated iron-sulfur cluster + biotinate + 5'-deoxyadenosine + hydron + L-methionine  (cytosol)
   Genes: FLPILCDE_01137

162. SUF [2Fe-2S] regeneration (__Ecoli_panGEMs__S2FE2SR)
   [2Fe-1S] desulfurated iron-sulfur cluster + ATP(4-) + H2O + SufBCD scaffold complex + SufSE with bound sulfur → ADP(3-) + 5 hydron + phosphate + SufBCD with bound [2Fe-2S] cluster + SufSE sulfur acceptor complex  (cytosol)
   Genes: FLPILCDE_02073 and FLPILCDE_02072 and FLPILCDE_02075 and FLPILCDE_02074 and FLPILCDE_02076

163. SUF [2Fe-2S] Synthesis II (__Ecoli_panGEMs__S2FE2SS2)
   ATP(4-) + FADH2(2-) + 2 iron(2+) + H2O + SufBCD with bound [2Fe-2S] cluster + 2 SufSE with bound sulfur → ADP(3-) + FAD + 7 hydron + phosphate + SufBCD with two bound [2Fe-2S] clusters + 2 SufSE sulfur acceptor complex  (cytosol)
   Genes: FLPILCDE_02073 and FLPILCDE_02076 and FLPILCDE_02074 and FLPILCDE_02075 and FLPILCDE_02072

164. SUF [4Fe-4S] Reduction (__Ecoli_panGEMs__S4FE4SR)
   FADH2(2-) + 2 hydron + SufBCD with two bound [2Fe-2S] clusters → FAD + SufBCD with bound [4Fe-4S] cluster  (cytosol)
   Genes: FLPILCDE_02075 and FLPILCDE_02074 and FLPILCDE_02076

165. SUF [4Fe-4S] Transfer (__Ecoli_panGEMs__S4FE4ST)
   4 hydron + SufBCD with bound [4Fe-4S] cluster → tetra-mu3-sulfido-tetrairon(2+) + SufBCD scaffold complex  (cytosol)
   Genes: FLPILCDE_02075 and FLPILCDE_02074 and FLPILCDE_02077 and FLPILCDE_02076

166. Lipoate synthase (__Ecoli_panGEMs__LIPOS)
   tetra-mu3-sulfido-tetrairon(2+) + 2 (S)-S-adenosyl-L-methionine + hydron + NAD(1-) + Octanoate (protein bound) → di-mu-sulfido-diiron(2+) + 2 5'-deoxyadenosine + 2 iron(2+) + Lipoate (protein bound) + 2 L-methionine + NADH(2-)  (cytosol)
   Genes: FLPILCDE_00950

167. ISC [2Fe-2S] Synthesis (__Ecoli_panGEMs__I2FE2SS)
   FADH2(2-) + 2 iron(2+) + 2 IscS with bound sulfur + IscU scaffold protein → FAD + 6 hydron + 2 IscS sulfur acceptor protein + IscU with bound [2Fe-2S] cluster  (cytosol)
   Genes: FLPILCDE_02935 and FLPILCDE_02934

168. ISC Cysteine desulfuration (__Ecoli_panGEMs__ICYSDS)
   L-cysteine zwitterion + IscS sulfur acceptor protein → L-alanine + IscS with bound sulfur  (cytosol)
   Genes: FLPILCDE_02935

169. MoaD sulfuration (nadh, assumed) (__Ecoli_panGEMs__MOADSUx)
   IscS with bound sulfur + MoaD Protein with bound AMP + NADH(2-) → adenosine 5'-monophosphate(2-) + IscS sulfur acceptor protein + MoaD Protein with thiocarboxylate + NAD(1-)  (cytosol)
   Genes: FLPILCDE_01146 and FLPILCDE_02935

170. Molybdopterin synthase (__Ecoli_panGEMs__MPTS)
   Cyclic pyranopterin monophosphate + copper(2+) + 2 MoaD Protein with thiocarboxylate → 5 hydron + 2 MoaD Protein with carboxylate + Molybdopterin  (cytosol)
   Genes: FLPILCDE_01147 and FLPILCDE_01146

171. Molybdopterin synthase sulfurylase (__Ecoli_panGEMs__MPTSS)
   ATP(4-) + hydron + MoaD Protein with carboxylate → MoaD Protein with bound AMP + diphosphate(3-)  (cytosol)
   Genes: FLPILCDE_01188

172. Molybdopterin adenylyltransferase (__Ecoli_panGEMs__MPTAT)
   ATP(4-) + hydron + Molybdopterin → Adenylated molybdopterin + diphosphate(3-)  (cytosol)
   Genes: FLPILCDE_00366

173. Bis-molybdenum cofactor synthase (__Ecoli_panGEMs__BMOCOS)
   Molybdenum cofactor + Adenylated molybdopterin → adenosine 5'-monophosphate(2-) + Bis-molybdenum cofactor + copper(2+)  (cytosol)
   Genes: FLPILCDE_01189

174. Bis-molybdopterin guanine dinucleotide synthase (single GDP) (__Ecoli_panGEMs__BMOGDS1)
   Bis-molybdenum cofactor + GTP(4-) + hydron → Bis-molybdopterin mono-guanine dinucleotide + diphosphate(3-)  (cytosol)
   Genes: FLPILCDE_04259 or (FLPILCDE_04259 and FLPILCDE_04258)

175. Bis-molybdopterin guanine dinucleotide synthase (__Ecoli_panGEMs__BMOGDS2)
   Bis-molybdopterin mono-guanine dinucleotide + GTP(4-) + hydron → Bis-molybdopterin guanine dinucleotide + diphosphate(3-)  (cytosol)
   Genes: (FLPILCDE_04259 and FLPILCDE_04258) or FLPILCDE_04259

176. Tungsten bispterin cofactor synthase (__Ecoli_panGEMs__BWCOS)
   Adenylated molybdopterin + Tungsten binding cofactor → adenosine 5'-monophosphate(2-) + Tungsten bispterin cofactor + copper(2+)  (cytosol)
   Genes: FLPILCDE_01189

177. Tungsten bispterin guanine dinucleotide synthase (single GDP) (__Ecoli_panGEMs__BWCOGDS1)
   Tungsten bispterin cofactor + GTP(4-) + hydron → Tungsten bispterin cofactor mono-guanine dinucleotide + diphosphate(3-)  (cytosol)
   Genes: (FLPILCDE_04259 and FLPILCDE_04258) or FLPILCDE_04259

178. Tungsten bispterin guanine dinucleotide synthase (__Ecoli_panGEMs__BWCOGDS2)
   Tungsten bispterin cofactor mono-guanine dinucleotide + GTP(4-) + hydron → Tungsten bispterin cofactor guanine dinucleotide + diphosphate(3-)  (cytosol)
   Genes: (FLPILCDE_04259 and FLPILCDE_04258) or FLPILCDE_04259

179. Tungsten pterin cofactor synthase (__Ecoli_panGEMs__WCOS)
   2 hydron + Adenylated molybdopterin + tungstate → adenosine 5'-monophosphate(2-) + copper(2+) + H2O + Tungsten binding cofactor  (cytosol)
   Genes: FLPILCDE_01189

180. Molybdenum cofactor synthase (__Ecoli_panGEMs__MOCOS)
   2 hydron + molybdate + Adenylated molybdopterin → adenosine 5'-monophosphate(2-) + copper(2+) + H2O + Molybdenum cofactor  (cytosol)
   Genes: FLPILCDE_01189

181. Molybdopterin guanine dinucleotide synthase (__Ecoli_panGEMs__MOGDS)
   GTP(4-) + hydron + Molybdenum cofactor → Molybdopterin guanine dinucleotide + diphosphate(3-)  (cytosol)
   Genes: (FLPILCDE_04259 and FLPILCDE_04258) or FLPILCDE_04259

182. Molybdopterin cytidine dinucleotide synthase (__Ecoli_panGEMs__MOCDS)
   CTP(4-) + hydron + Molybdenum cofactor → Molybdopterin cytosine dinucleotide + diphosphate(3-)  (cytosol)
   Genes: FLPILCDE_03269

183. Enoyl-[acyl-carrier-protein] reductase (NADH) (n-C14:0) (__Ecoli_panGEMs__EAR140x)
   hydron + NADH(2-) + Trans-Tetradec-2-enoyl-[acyl-carrier protein] → Myristoyl-ACP (n-C14:0ACP) + NAD(1-)  (cytosol)
   Genes: FLPILCDE_01689

184. Endotoxin Synthesis (myristoyl transferase) (__Ecoli_panGEMs__EDTXS4)
   KDO(2)-lipid IV(A) with palmitoleoyl + Myristoyl-ACP (n-C14:0ACP) → Acyl carrier protein + Cold adapted KDO(2)-lipid (A)  (cytosol)
   Genes: FLPILCDE_02254

185. Glycerol-3-phosphate acyltransferase (C14:0) (__Ecoli_panGEMs__G3PAT140)
   sn-glycerol 3-phosphate(2-) + Myristoyl-ACP (n-C14:0ACP) → 1-tetradecanoyl-sn-glycerol 3-phosphate + Acyl carrier protein  (cytosol)
   Genes: FLPILCDE_01498 and FLPILCDE_00034

186. 1-tetradecanoyl-sn-glycerol 3-phosphate O-acyltransferase (n-C14:0) (__Ecoli_panGEMs__AGPAT140)
   1-tetradecanoyl-sn-glycerol 3-phosphate + Myristoyl-ACP (n-C14:0ACP) → Acyl carrier protein + 1,2-dimyrsitoylphosphatidate(2-)  (cytosol)
   Genes: FLPILCDE_03420

187. 3-oxoacyl-[acyl-carrier-protein] synthase (n-C16:0) (__Ecoli_panGEMs__3OAS160)
   hydron + Malonyl-[acyl-carrier protein] + Myristoyl-ACP (n-C14:0ACP) → 3-Oxohexadecanoyl-[acyl-carrier protein] + Acyl carrier protein + CO2  (cytosol)
   Genes: FLPILCDE_02751 or FLPILCDE_01499

188. Fatty-acyl-ACP hydrolase (__Ecoli_panGEMs__FA140ACPHi)
   H2O + Myristoyl-ACP (n-C14:0ACP) → Acyl carrier protein + hydron + tetradecanoate  (cytosol)
   Genes: FLPILCDE_00752

189. Enoyl-[acyl-carrier-protein] reductase (NADPH) (n-C16:1) (__Ecoli_panGEMs__EAR161y)
   hydron + NADPH(4-) + Trans-3-cis-9-palmitoleoyl-[acyl-carrier protein] → Cis-hexadec-9-enoyl-[acyl-carrier protein] (n-C16:1) + NADP(3-)  (cytosol)
   Genes: FLPILCDE_01689

190. Glycerol-3-phosphate acyltransferase (C16:1) (__Ecoli_panGEMs__G3PAT161)
   sn-glycerol 3-phosphate(2-) + Cis-hexadec-9-enoyl-[acyl-carrier protein] (n-C16:1) → 1-hexadec-9-enoyl-sn-glycerol 3-phosphate + Acyl carrier protein  (cytosol)
   Genes: FLPILCDE_01498 and FLPILCDE_00034

191. 1-hexadec-7-enoyl-sn-glycerol 3-phosphate O-acyltransferase (n-C16:1) (__Ecoli_panGEMs__AGPAT161)
   1-hexadec-9-enoyl-sn-glycerol 3-phosphate + Cis-hexadec-9-enoyl-[acyl-carrier protein] (n-C16:1) → Acyl carrier protein + 1,2-dihexadec-9-enoyl-sn-glycerol 3-phosphate  (cytosol)
   Genes: FLPILCDE_03420

192. Fatty-acyl-ACP hydrolase (__Ecoli_panGEMs__FA161ACPHi)
   H2O + Cis-hexadec-9-enoyl-[acyl-carrier protein] (n-C16:1) → Acyl carrier protein + hydron + palmitoleate  (cytosol)
   Genes: FLPILCDE_00752

193. 3-oxoacyl-[acyl-carrier-protein] synthase (n-C14:0) (__Ecoli_panGEMs__3OAS140)
   Dodecanoyl-ACP (n-C12:0ACP) + hydron + Malonyl-[acyl-carrier protein] → 3-Oxotetradecanoyl-[acyl-carrier protein] + Acyl carrier protein + CO2  (cytosol)
   Genes: FLPILCDE_02751 or FLPILCDE_01499

194. Enoyl-[acyl-carrier-protein] reductase (NADPH) (n-C10:0) (__Ecoli_panGEMs__EAR100y)
   hydron + NADPH(4-) + Trans-Dec-2-enoyl-[acyl-carrier protein] → Decanoyl-ACP (n-C10:0ACP) + NADP(3-)  (cytosol)
   Genes: FLPILCDE_01689

195. Fatty-acyl-ACP hydrolase (__Ecoli_panGEMs__FA100ACPHi)
   Decanoyl-ACP (n-C10:0ACP) + H2O → Acyl carrier protein + decanoate + hydron  (cytosol)
   Genes: FLPILCDE_00752

196. Enoyl-[acyl-carrier-protein] reductase (NADH) (n-C12:1) (__Ecoli_panGEMs__EAR121x)
   hydron + NADH(2-) + Trans-3-cis-5-dodecenoyl-[acyl-carrier protein] → Cis-dodec-5-enoyl-[acyl-carrier protein] (n-C12:1) + NAD(1-)  (cytosol)
   Genes: FLPILCDE_01689

197. Sirohydrochlorin dehydrogenase (NAD) (__Ecoli_panGEMs__SHCHD2)
   precorrin-2(7-) + NAD(1-) → hydron + NADH(2-) + Sirohydrochlorin  (cytosol)
   Genes: FLPILCDE_03768

198. Phosphatidylserine decarboxylase (n-C14:1) (__Ecoli_panGEMs__PSD141)
   hydron + Phosphatidylserine (ditetradec-7-enoyl, n-C14:1) → CO2 + Phosphatidylethanolamine (ditetradec-7-enoyl, n-C14:1)  (cytosol)
   Genes: FLPILCDE_00162

199. Enoyl-[acyl-carrier-protein] reductase (NADH) (n-C10:0) (__Ecoli_panGEMs__EAR100x)
   hydron + NADH(2-) + Trans-Dec-2-enoyl-[acyl-carrier protein] → Decanoyl-ACP (n-C10:0ACP) + NAD(1-)  (cytosol)
   Genes: FLPILCDE_01689

200. 4-amino-2-methyl-5-phosphomethylpyrimidine synthetase (__Ecoli_panGEMs__AMPMS2)
   5-amino-1-(5-phospho-D-ribosyl)imidazole + H2O + NAD(1-) → 4-amino-2-methyl-5-phosphonatooxymethylpyrimidine(2-) + 2 formate + 3 hydron + NADH(2-)  (cytosol)
   Genes: FLPILCDE_04398

201. Enoyl-[acyl-carrier-protein] reductase (NADH) (n-C12:0) (__Ecoli_panGEMs__EAR120x)
   hydron + NADH(2-) + Trans-Dodec-2-enoyl-[acyl-carrier protein] → Dodecanoyl-ACP (n-C12:0ACP) + NAD(1-)  (cytosol)
   Genes: FLPILCDE_01689

202. Glycerol-3-phosphate acyltransferase (C12:0) (__Ecoli_panGEMs__G3PAT120)
   Dodecanoyl-ACP (n-C12:0ACP) + sn-glycerol 3-phosphate(2-) → 1-lauroyl-sn-glycerol 3-phosphate(2-) + Acyl carrier protein  (cytosol)
   Genes: FLPILCDE_01498 and FLPILCDE_00034

203. Fatty-acyl-ACP hydrolase (__Ecoli_panGEMs__FA120ACPHi)
   Dodecanoyl-ACP (n-C12:0ACP) + H2O → Acyl carrier protein + dodecanoate + hydron  (cytosol)
   Genes: FLPILCDE_00752

204. 2-acyl-glycerophospho-ethanolamine acyltransferase (n-C12:0) (__Ecoli_panGEMs__2AGPEAT120)
   2-Acyl-sn-glycero-3-phosphoethanolamine (n-C12:0) + ATP(4-) + dodecanoate → adenosine 5'-monophosphate(2-) + Phosphatidylethanolamine (didodecanoyl, n-C12:0) + diphosphate(3-)  (cytosol)
   Genes: FLPILCDE_03213

205. 2-acyl-glycerophospho-glycerol acyltransferase (n-C12:0) (__Ecoli_panGEMs__2AGPGAT120)
   2-Acyl-sn-glycero-3-phosphoglycerol (n-C12:0) + ATP(4-) + dodecanoate → adenosine 5'-monophosphate(2-) + Phosphatidylglycerol (didodecanoyl, n-C12:0) + diphosphate(3-)  (cytosol)
   Genes: FLPILCDE_03213

206. Enoyl-[acyl-carrier-protein] reductase (NADH) (n-C16:0) (__Ecoli_panGEMs__EAR160x)
   hydron + NADH(2-) + Trans-Hexadec-2-enoyl-[acyl-carrier protein] → NAD(1-) + Palmitoyl-ACP (n-C16:0ACP)  (cytosol)
   Genes: FLPILCDE_01689

207. Fatty-acyl-ACP hydrolase (__Ecoli_panGEMs__FA160ACPHi)
   H2O + Palmitoyl-ACP (n-C16:0ACP) → Acyl carrier protein + hydron + hexadecanoate  (cytosol)
   Genes: FLPILCDE_00752

208. Enoyl-[acyl-carrier-protein] reductase (NADPH) (n-C14:0) (__Ecoli_panGEMs__EAR140y)
   hydron + NADPH(4-) + Trans-Tetradec-2-enoyl-[acyl-carrier protein] → Myristoyl-ACP (n-C14:0ACP) + NADP(3-)  (cytosol)
   Genes: FLPILCDE_01689

209. Acyl-(acyl carrier protein):phosphate acyltransferase (C14:0) (__Ecoli_panGEMs__ACPPAT140)
   hydron + Myristoyl-ACP (n-C14:0ACP) + phosphate → Acyl carrier protein + Tetradecanoyl-phosphate (n-C14:0)  (cytosol)
   Genes: FLPILCDE_01498 and FLPILCDE_01494

210. Acyl-phosphate:glycerol-3-phosphate acyltransferase (C14:0) (__Ecoli_panGEMs__APG3PAT140)
   sn-glycerol 3-phosphate(2-) + Tetradecanoyl-phosphate (n-C14:0) → 1-tetradecanoyl-sn-glycerol 3-phosphate + hydron + phosphate  (cytosol)
   Genes: FLPILCDE_03458

211. Phosphatidylserine decarboxylase (n-C12:0) (__Ecoli_panGEMs__PSD120)
   hydron + Phosphatidylserine (didodecanoyl, n-C12:0) → CO2 + Phosphatidylethanolamine (didodecanoyl, n-C12:0)  (cytosol)
   Genes: FLPILCDE_00162

212. Enoyl-[acyl-carrier-protein] reductase (NADH) (n-C4:0) (__Ecoli_panGEMs__EAR40x)
   But-2-enoyl-[acyl-carrier protein] + hydron + NADH(2-) → Butyryl-ACP (n-C4:0ACP) + NAD(1-)  (cytosol)
   Genes: FLPILCDE_01689

213. Gamma-hydroxybutyrate dehydrogenase (NADH) (__Ecoli_panGEMs__GHBDHx)
   hydron + NADH(2-) + 4-oxobutanoate ⇌ Gamma-hydroxybutyrate + NAD(1-)  (cytosol)
   Genes: FLPILCDE_04284

214. glyceraldehyde-3-phosphate dehydrogenase (GAPD:2)
   glyceraldehyde 3-phosphate(2-) + NAD(1-) + phosphate ⇌ 3-phosphonato-D-glyceroyl phosphate(4-) + hydron + NADH(2-)  (cytosol)
   Genes: FLPILCDE_01839

215. Phosphatidylserine decarboxylase (n-C18:1) (__Ecoli_panGEMs__PSD181)
   hydron + Phosphatidylserine (dioctadec-11-enoyl, n-C18:1) → CO2 + Phosphatidylethanolamine (dioctadec-11-enoyl, n-C18:1)  (cytosol)
   Genes: FLPILCDE_00162

216. Cyclopropane fatty acid synthase (Phosphatidylethanolamine, n-C18:0) (__Ecoli_panGEMs__CFAS180E)
   2 (S)-S-adenosyl-L-methionine + Phosphatidylethanolamine (dioctadec-11-enoyl, n-C18:1) → 2 S-adenosyl-L-homocysteine zwitterion + Cyclopropane phosphatidylethanolamine (dioctadec-11,12-cyclo-anoyl, n-C18:0 cyclo) + 2 hydron  (cytosol)
   Genes: FLPILCDE_02054

217. Enoyl-[acyl-carrier-protein] reductase (NADH) (n-C6:0) (__Ecoli_panGEMs__EAR60x)
   hydron + NADH(2-) + Trans-Hex-2-enoyl-[acyl-carrier protein] → Hexanoyl-ACP (n-C6:0ACP) + NAD(1-)  (cytosol)
   Genes: FLPILCDE_01689

218. Enoyl-[acyl-carrier-protein] reductase (NADH) (n-C8:0) (__Ecoli_panGEMs__EAR80x)
   hydron + NADH(2-) + Trans-Oct-2-enoyl-[acyl-carrier protein] → NAD(1-) + Octanoyl-ACP (n-C8:0ACP)  (cytosol)
   Genes: FLPILCDE_01689

219. Lipoyl(octanoyl) transferase (__Ecoli_panGEMs__LIPOCT)
   hydron + Octanoyl-ACP (n-C8:0ACP) → Acyl carrier protein + Octanoate (protein bound)  (cytosol)
   Genes: FLPILCDE_00952

220. NADH peroxidase (NADHPO), EC 1.11.1.1
   hydrogen peroxide + hydron + NADH(2-) → 2 H2O + NAD(1-)  (cytosol)
   Genes: FLPILCDE_00928 and FLPILCDE_00927

221. Pyruvate synthase (__Ecoli_panGEMs__POR5)
   coenzyme A(4-) + 2 Flavodoxin semi oxidized + pyruvate ⇌ acetyl-CoA(4-) + CO2 + 2 Flavodoxin reduced + hydron  (cytosol)
   Genes: (FLPILCDE_01802 and FLPILCDE_01001) or (FLPILCDE_01802 and FLPILCDE_03287)

222. 2C-methyl-D-erythritol 2,4 cyclodiphosphate dehydratase (__Ecoli_panGEMs__MECDPDH5)
   2-C-methyl-D-erythritol 2,4-cyclic diphosphate(2-) + 2 Flavodoxin reduced + hydron → 2 Flavodoxin semi oxidized + (2E)-4-hydroxy-3-methylbut-2-enyl diphosphate(3-) + H2O  (cytosol)
   Genes: (FLPILCDE_02920 and FLPILCDE_03287) or (FLPILCDE_02920 and FLPILCDE_01001)

223. Flavodoxin reductase (NADPH) (__Ecoli_panGEMs__FLDR2)
   2 Flavodoxin semi oxidized + NADPH(4-) → 2 Flavodoxin reduced + hydron + NADP(3-)  (cytosol)
   Genes: (FLPILCDE_04329 and FLPILCDE_03287) or (FLPILCDE_04329 and FLPILCDE_01001)

224. Ribonucleoside-triphosphate reductase (ATP) (flavodoxin) (__Ecoli_panGEMs__RNTR1c2)
   ATP(4-) + 2 Flavodoxin reduced + 2 hydron → dATP(4-) + 2 Flavodoxin semi oxidized + H2O  (cytosol)
   Genes: (FLPILCDE_04329 and FLPILCDE_01001 and FLPILCDE_00239 and FLPILCDE_00238) or (FLPILCDE_04329 and FLPILCDE_03287 and FLPILCDE_00239 and FLPILCDE_00238) or (FLPILCDE_01001 and FLPILCDE_00239) or (FLPILCDE_03287 and FLPILCDE_00239)

225. Ribonucleoside-triphosphate reductase (GTP) (flavodoxin) (__Ecoli_panGEMs__RNTR2c2)
   2 Flavodoxin reduced + GTP(4-) + 2 hydron → dGTP(4-) + 2 Flavodoxin semi oxidized + H2O  (cytosol)
   Genes: (FLPILCDE_04329 and FLPILCDE_03287 and FLPILCDE_00239 and FLPILCDE_00238) or (FLPILCDE_03287 and FLPILCDE_00239) or (FLPILCDE_04329 and FLPILCDE_01001 and FLPILCDE_00239 and FLPILCDE_00238) or (FLPILCDE_01001 and FLPILCDE_00239)